Urea cycle in Dorea formicigenerans 4 6 53AFAA
Subsystem of AGORA2 Dorea formicigenerans 4 6 53AFAA, a genome-scale metabolic model of Dorea formicigenerans 4 6 53AFAA, version 2.01. It holds 8 reactions and 14 genes.

1. N-acetylglutamate synthase, EC 2.3.1.1
   Acetyl-CoA + L-glutamate -> N-acetyl-L-glutamate(2-) + CoA + H+  (cytosol)
   Genes: HMPREF9457_RS02715

2. Acetylornithine deacetylase, reversible, EC 3.5.1.14, 3.5.1.16
   N(2)-acetyl-L-ornithine + H2O <-> Acetate + Ornithine  (cytosol)
   Genes: HMPREF9457_RS07005 or WP_005342867.1 or HMPREF9457_RS18370

3. Glycine Amidinotransferase, Cytosolic, EC 2.1.4.1
   L-arginine + Glycine <-> guanidinoacetic acid + Ornithine  (cytosol)
   Genes: HMPREF9457_RS03315

4. ornithine carbamoyltransferase, EC 2.1.3.3
   Carbamoyl phosphate + Ornithine <-> L-citrulline + H+ + phosphate  (cytosol)
   Genes: HMPREF9457_RS12380 or WP_005336795.1 or WP_005340588.1

5. Ornithine Decarboxylase, EC 4.1.1.17
   H+ + Ornithine -> CO2 + Putrescine  (cytosol)
   Genes: HMPREF9457_RS01325 or WP_005336555.1 or HMPREF9457_RS05135 or WP_005337936.1

6. Spermidine Synthase, EC 2.5.1.16
   S-Adenosylmethioninamine + Putrescine -> 5-Methylthioadenosine + H+ + Spermidine  (cytosol)

7. N-acetyl-g-glutamyl-phosphate reductase, EC 1.2.1.38
   2-acetamido-5-oxopentanoate + NADP+ + phosphate <-> N-acetyl-L-gamma-glutamyl phosphate(3-) + H+ + NADPH  (cytosol)
   Genes: HMPREF9457_RS02705 or argC

8. L-Glutamate 5-Semialdehyde Dehydratase (Spontaneous)
   L-Glutamate 5-semialdehyde -> 1-Pyrroline-5-carboxylate + H2O + H+  (cytosol)

Genes: HMPREF9457_RS02715, HMPREF9457_RS07005, WP_005342867.1, HMPREF9457_RS18370, HMPREF9457_RS02705, argC, HMPREF9457_RS03315, HMPREF9457_RS12380, WP_005336795.1, WP_005340588.1, HMPREF9457_RS01325, WP_005336555.1, HMPREF9457_RS05135, WP_005337936.1